Transport of unknown mechanism in an organism or community that the file does not name
Subsystem of eciCHO3595_unblocked (LewisLabUCSD/iCHO3K), a genome-scale metabolic model of an organism or community that the file does not name. It holds 3 reactions.
The model file names no subsystems; reactions are grouped by the subsystem or pathway that their identifiers have in BiGG, VMH, KEGG or MetaCyc, so a group may be only a fragment of its pathway.

1. Transport of (R)-Pantothenate (PNTOte)
   (r)-pantothenate [extracellular space] ⇌ (r)-pantothenate [cytosol]

2. release of biotin across the basolatral membrane (BTNTe)
   biotin [cytosol] → biotin [extracellular space]

3. Fumarate transport via diffusion (reversible) (FUMtr)
   fumarate [extracellular space] ⇌ fumarate [cytosol]